pyrimidine conversions in an organism or community that the file does not name
Subsystem of MEint1953Balanced (celawson87/reverseEcology), a genome-scale metabolic model of an organism or community that the file does not name. It holds 6 reactions and 6 genes.

1. ATP:CMP phosphotransferase (rxn01219), EC 2.7.4.14
   ATP + dCMP <=> ADP + dCDP  (cytoplasm)
   Genes: kb|g.236103.CDS.1762 or kb|g.236103.CDS.2218

2. UTP:ammonia ligase(ADP-forming) (rxn00410), EC 6.3.4.2
   ATP + NH3 + UTP <=> 2 H+ + Phosphate + ADP + CTP  (cytoplasm)
   Genes: kb|g.236103.CDS.2229 or kb|g.236103.CDS.1751

3. ATP:dTMP phosphotransferase (rxn01513), EC 2.7.4.12, 2.7.4.9
   ATP + dTMP <=> ADP + dTDP  (cytoplasm)
   Genes: kb|g.236103.CDS.1650 or kb|g.236103.CDS.1207

4. ATP:CMP phosphotransferase (rxn00364), EC 2.7.4.14
   ATP + CMP <=> ADP + CDP  (cytoplasm)
   Genes: kb|g.236103.CDS.1762 or kb|g.236103.CDS.2218

5. UTP:ammonia ligase(ADP-forming) (rxn00412), EC 6.3.4.2
   H2O + ATP + L-Glutamine + UTP => 2 H+ + Phosphate + ADP + CTP + L-Glutamate  (cytoplasm)
   Genes: kb|g.236103.CDS.2229 or kb|g.236103.CDS.1751

6. ITP:cytidine 5'-phosphotransferase (rxn00707), EC 2.7.1.48
   ITP + Cytidine <=> CMP + IDP  (cytoplasm)
   Genes: kb|g.236103.CDS.1762 or kb|g.236103.CDS.2218

Genes: kb|g.236103.CDS.1762, kb|g.236103.CDS.2218, kb|g.236103.CDS.2229, kb|g.236103.CDS.1751, kb|g.236103.CDS.1650, kb|g.236103.CDS.1207